One subsystem of filtered-Reactions.tbl (DriesClose/Validation-PaRMMoSaHN), a genome-scale metabolic model of an organism or community that the file does not name: 22 reactions and 6 genes.

1. Glycerol:NAD+ oxidoreductase, EC 1.1.1.1
   NAD + Glycerol <-> H+ + NADH + D-Glyceraldehyde  (cytosol)
   Genes: EABAIN_01540 or EABAIN_01890 or EABAIN_06590 or EABAIN_10490 or EABAIN_11850

2. Glycerol:NADP+ oxidoreductase, EC 1.1.1.21, 1.1.1.139
   NADP + Glycerol <-> H+ + NADPH + D-Glyceraldehyde  (cytosol)
   Genes: EABAIN_01540 or EABAIN_01890 or EABAIN_06590 or EABAIN_10490 or EABAIN_11850

3. Xylitol:NADP+ oxidoreductase, EC 1.1.1.21, 1.1.1.139
   NADP + Xylitol <-> H+ + NADPH + Xylose  (cytosol)
   Genes: EABAIN_01540 or EABAIN_01890 or EABAIN_06590 or EABAIN_10490

4. L-Arabitol:NAD+ 1-oxidoreductase, EC 1.1.1.21, 1.1.1.139
   NAD + L-Lyxitol <-> H+ + NADH + L-Arabinose  (cytosol)
   Genes: EABAIN_01540 or EABAIN_01890 or EABAIN_06590 or EABAIN_10490

5. L-Arabitol:NADP+ 1-oxidoreductase, EC 1.1.1.21, 1.1.1.139
   NADP + L-Lyxitol <-> H+ + NADPH + L-Arabinose  (cytosol)
   Genes: EABAIN_01540 or EABAIN_01890 or EABAIN_06590 or EABAIN_10490

6. D-Glucitol:NADP+ 1-oxidoreductase, EC 1.1.1.21, 1.1.1.139
   NADP + Sorbitol <-> H+ + D-Glucose + NADPH  (cytosol)
   Genes: EABAIN_01540 or EABAIN_01890 or EABAIN_06590 or EABAIN_10490

7. Lactaldehyde:NAD+ 1-oxidoreductase, EC 1.1.1.21, 1.1.1.139
   NAD + Lactaldehyde <-> H+ + NADH + 2-Oxopropanal  (cytosol)
   Genes: EABAIN_01540 or EABAIN_01890 or EABAIN_06590 or EABAIN_10490

8. (R)-Lactaldehyde:NAD+ oxidoreductase, EC 1.1.1.21, 1.1.1.139
   NAD + D-Lactaldehyde <-> H+ + NADH + 2-Oxopropanal  (cytosol)
   Genes: EABAIN_01540 or EABAIN_01890 or EABAIN_06590 or EABAIN_10490

9. Alditol:NAD+ 1-oxidoreductase, EC 1.1.1.21, 1.1.1.139
   NAD + Alditol <-> H+ + NADH + Aldose  (cytosol)
   Genes: EABAIN_01540 or EABAIN_01890 or EABAIN_06590 or EABAIN_10490

10. Alditol:NADP+ 1-oxidoreductase, EC 1.1.1.21, 1.1.1.139
   NADP + Alditol <-> H+ + NADPH + Aldose  (cytosol)
   Genes: EABAIN_01540 or EABAIN_01890 or EABAIN_06590 or EABAIN_10490

11. galactitol:NAD+ 1-oxidoreductase, EC 1.1.1.21, 1.1.1.139
   H+ + NADH + Galactose <-> NAD + Dulcose  (cytosol)
   Genes: EABAIN_01540 or EABAIN_01890 or EABAIN_06590 or EABAIN_10490

12. galactitol:NADP+ 1-oxidoreductase, EC 1.1.1.21, 1.1.1.139
   H+ + NADPH + Galactose <-> NADP + Dulcose  (cytosol)
   Genes: EABAIN_01540 or EABAIN_01890 or EABAIN_06590 or EABAIN_10490

13. galactitol:NAD+ 1-oxidoreductase, EC 1.1.1.21, 1.1.1.139
   H+ + NADH + beta D-Galactose <-> NAD + Dulcose  (cytosol)
   Genes: EABAIN_01540 or EABAIN_01890 or EABAIN_06590 or EABAIN_10490

14. galactitol:NADP+ 1-oxidoreductase, EC 1.1.1.21, 1.1.1.139
   H+ + NADPH + beta D-Galactose <-> NADP + Dulcose  (cytosol)
   Genes: EABAIN_01540 or EABAIN_01890 or EABAIN_06590 or EABAIN_10490

15. xylitol:NADP+ oxidoreductase, EC 1.1.1.21, 1.1.1.139
   NADP + Xylitol <-> H+ + NADPH + alpha-D-Xylose  (cytosol)
   Genes: EABAIN_01540 or EABAIN_01890 or EABAIN_06590 or EABAIN_10490

16. xylitol:NADP+ oxidoreductase, EC 1.1.1.21, 1.1.1.139
   NADP + Xylitol <-> H+ + NADPH + beta-D-Xylose  (cytosol)
   Genes: EABAIN_01540 or EABAIN_01890 or EABAIN_06590 or EABAIN_10490

17. L-Arabitol:NAD+ 1-oxidoreductase, EC 1.1.1.21, 1.1.1.139
   NAD + L-Lyxitol <-> H+ + NADH + beta-L-Arabinose  (cytosol)
   Genes: EABAIN_01540 or EABAIN_01890 or EABAIN_06590 or EABAIN_10490

18. L-Arabitol:NADP+ 1-oxidoreductase, EC 1.1.1.21, 1.1.1.139
   NADP + L-Lyxitol <-> H+ + NADPH + beta-L-Arabinose  (cytosol)
   Genes: EABAIN_01540 or EABAIN_01890 or EABAIN_06590 or EABAIN_10490

19. L-Arabitol:NAD+ 1-oxidoreductase, EC 1.1.1.21, 1.1.1.139
   NAD + L-Lyxitol <-> H+ + NADH + alpha-L-Arabinose  (cytosol)
   Genes: EABAIN_01540 or EABAIN_01890 or EABAIN_06590 or EABAIN_10490

20. L-Arabitol:NADP+ 1-oxidoreductase, EC 1.1.1.21, 1.1.1.139
   NADP + L-Lyxitol <-> H+ + NADPH + alpha-L-Arabinose  (cytosol)
   Genes: EABAIN_01540 or EABAIN_01890 or EABAIN_06590 or EABAIN_10490

21. Propane-1,2-diol:NAD+ 1-oxidoreductase, EC 1.1.1.21, 1.1.1.139
   NADP + (2S)-propane-1,2-diol <-> H+ + NADPH + L-Lactaldehyde  (cytosol)
   Genes: EABAIN_01540 or EABAIN_01890 or EABAIN_06590 or EABAIN_09850 or EABAIN_10490

22. Propane-1,2-diol:NAD+ 1-oxidoreductase, EC 1.1.1.21, 1.1.1.139
   NADP + (R)-1,2-Propanediol <-> H+ + NADPH + D-Lactaldehyde  (cytosol)
   Genes: EABAIN_01540 or EABAIN_01890 or EABAIN_06590 or EABAIN_10490

Subsystem: D-galactose degradation IV